One subsystem of Lactobacillus parabuchneri strain FAM23279 (Tjmoutinho/Lactobacillus), a genome-scale metabolic model of Lentilactobacillus parabuchneri: 98 reactions and 93 genes.
The model file names no subsystems; reactions are grouped by the subsystem or pathway that their identifiers have in BiGG, VMH, KEGG or MetaCyc, so a group may be only a fragment of its pathway.

- 2 H+ [cytosol] + H2 [cytosol] + Ubiquinone-8 [cytosol] => 2 H+ [extracellular] + Ubiquinol-8 [cytosol]. hydrogenase (ubiquinone-8: 2 protons) (EC 1.18.99.1), encoded by 152331_._31_._peg_._1722.
- H2O [cytosol] + ATP [cytosol] + L-methionine R-oxide [extracellular] => ADP [cytosol] + Phosphate [cytosol] + H+ [cytosol] + L-methionine R-oxide [cytosol]. L-methionine R-oxide transport via ABC system, encoded by (152331_._31_._peg_._1416 or 152331_._31_._peg_._77) and (152331_._31_._peg_._1417 or 152331_._31_._peg_._76).
- H2O [cytosol] + ATP [cytosol] + Pb [cytosol] => ADP [cytosol] + Phosphate [cytosol] + H+ [cytosol] + Pb [extracellular]. Lead (Pb+2) ABC transporter, encoded by 152331_._31_._peg_._1552 or 152331_._31_._peg_._2337 or 152331_._31_._peg_._2347 or 152331_._31_._peg_._2399 or 152331_._31_._peg_._632 or 152331_._31_._peg_._787.
- Glycine [extracellular] + H+ [extracellular] <=> Glycine [cytosol] + H+ [cytosol]. glycine transport in/out via proton symport (EC 2.A.3.1.-), encoded by 152331_._31_._peg_._1988 or 152331_._31_._peg_._2306 or 152331_._31_._peg_._932.
- H2O [cytosol] + ATP [cytosol] + L-alanylglycine [extracellular] => ADP [cytosol] + Phosphate [cytosol] + H+ [cytosol] + L-alanylglycine [cytosol]. oligopeptide-transporting ATPase (EC 3.6.3.23, 3.A.1.5.-), encoded by (152331_._31_._peg_._1094 or 152331_._31_._peg_._1527) or (152331_._31_._peg_._1096 or 152331_._31_._peg_._1525) or (152331_._31_._peg_._1092 or 152331_._31_._peg_._1093 or 152331_._31_._peg_._1526 or 152331_._31_._peg_._2325) or (152331_._31_._peg_._1097 or 152331_._31_._peg_._1522 or 152331_._31_._peg_._1523 or 152331_._31_._peg_._2016 or 152331_._31_._peg_._2100 or 152331_._31_._peg_._2324 or 152331_._31_._peg_._688 or 152331_._31_._peg_._756 or 152331_._31_._peg_._832 or 152331_._31_._peg_._841).
- H2O [cytosol] + ATP [cytosol] + ala-L-Thr-L [extracellular] => ADP [cytosol] + Phosphate [cytosol] + H+ [cytosol] + ala-L-Thr-L [cytosol]. Dipeptide transport via ABC system (ala-thr) (EC 3.A.1.5.-), encoded by (152331_._31_._peg_._1094 or 152331_._31_._peg_._1527) or (152331_._31_._peg_._1096 or 152331_._31_._peg_._1525) or (152331_._31_._peg_._1092 or 152331_._31_._peg_._1093 or 152331_._31_._peg_._1526 or 152331_._31_._peg_._2325) or (152331_._31_._peg_._1097 or 152331_._31_._peg_._1522 or 152331_._31_._peg_._1523 or 152331_._31_._peg_._2016 or 152331_._31_._peg_._2100 or 152331_._31_._peg_._2324 or 152331_._31_._peg_._688 or 152331_._31_._peg_._756 or 152331_._31_._peg_._832 or 152331_._31_._peg_._841).
- H2O [cytosol] + ATP [cytosol] + ala-L-glu-L [extracellular] => ADP [cytosol] + Phosphate [cytosol] + H+ [cytosol] + ala-L-glu-L [cytosol]. Dipeptide transport via ABC system (ala-glu) (EC 3.A.1.5.-), encoded by (152331_._31_._peg_._1094 or 152331_._31_._peg_._1527) or (152331_._31_._peg_._1096 or 152331_._31_._peg_._1525) or (152331_._31_._peg_._1092 or 152331_._31_._peg_._1093 or 152331_._31_._peg_._1526 or 152331_._31_._peg_._2325) or (152331_._31_._peg_._1097 or 152331_._31_._peg_._1522 or 152331_._31_._peg_._1523 or 152331_._31_._peg_._2016 or 152331_._31_._peg_._2100 or 152331_._31_._peg_._2324 or 152331_._31_._peg_._688 or 152331_._31_._peg_._756 or 152331_._31_._peg_._832 or 152331_._31_._peg_._841).
- Phosphoenolpyruvate [cytosol] + Salicin [extracellular] <=> Pyruvate [cytosol] + Salicin-6P [cytosol]. salicin transport via PEP:Pyr PTS, encoded by 152331_._31_._peg_._1711.
- Phosphoenolpyruvate [cytosol] + GLUM [extracellular] <=> Pyruvate [cytosol] + D-Glucosamine phosphate [cytosol]. D-glucosamine transport via PEP:Pyr PTS, encoded by 152331_._31_._peg_._1711.
- Phosphoenolpyruvate [cytosol] + D-Fructose [extracellular] <=> Pyruvate [cytosol] + D-fructose-1-phosphate [cytosol]. D-fructose transport via PEP:Pyr PTS, encoded by 152331_._31_._peg_._1711.
- Phosphoenolpyruvate [cytosol] + D-Mannitol [extracellular] <=> Pyruvate [cytosol] + D-mannitol-1-phosphate [cytosol]. mannitol transport via PEP:Pyr PTS, encoded by 152331_._31_._peg_._1711.
- Phosphoenolpyruvate [cytosol] + Maltose [extracellular] <=> Pyruvate [cytosol] + maltose-6-phosphate [cytosol]. maltose transport via PEP:Pyr PTS, encoded by 152331_._31_._peg_._1711.
- Phosphoenolpyruvate [cytosol] + Sucrose [extracellular] <=> Pyruvate [cytosol] + 6-Phosphosucrose [cytosol]. sucrose transport via PEP:Pyr PTS, encoded by 152331_._31_._peg_._1711 and 152331_._31_._peg_._979 and 152331_._31_._peg_._979.
- Phosphoenolpyruvate [cytosol] + Dulcose [extracellular] <=> Pyruvate [cytosol] + Galactitol 1-phosphate [cytosol]. Galactitol transport via PEP:Pyr PTS, encoded by 152331_._31_._peg_._1711.
- Phosphoenolpyruvate [cytosol] + N-Acetyl-D-glucosamine [extracellular] <=> Pyruvate [cytosol] + N-Acetyl-D-glucosamine 6-phosphate [cytosol]. N-Acetyl-D-glucosamine transport via PEP:Pyr PTS, encoded by 152331_._31_._peg_._1711.
- Phosphoenolpyruvate [cytosol] + Ursin [extracellular] <=> Pyruvate [cytosol] + Arbutin-6P [cytosol]. arbutin transport via PEP:Pyr PTS, encoded by 152331_._31_._peg_._1711.
- Phosphoenolpyruvate [cytosol] + Sorbitol [extracellular] <=> Pyruvate [cytosol] + Sorbitol 6-phosphate [cytosol]. D-sorbitol transport via PEP:Pyr PTS, encoded by 152331_._31_._peg_._1711.
- Phosphoenolpyruvate [cytosol] + D-Mannose [extracellular] <=> Pyruvate [cytosol] + D-mannose-6-phosphate [cytosol]. D-mannose transport via PEP:Pyr PTS, encoded by 152331_._31_._peg_._1860 or (152331_._31_._peg_._1711 and 152331_._31_._peg_._1858 and 152331_._31_._peg_._1858 and 152331_._31_._peg_._1859).
- D-Glucose [extracellular] + Phosphoenolpyruvate [cytosol] <=> Pyruvate [cytosol] + D-glucose-6-phosphate [cytosol]. D-glucose transport via PEP:Pyr PTS, encoded by 152331_._31_._peg_._1711.
- Phosphoenolpyruvate [cytosol] + TRHL [extracellular] <=> Pyruvate [cytosol] + Trehalose 6-phosphate [cytosol]. trehalose transport via PEP:Pyr PTS, encoded by 152331_._31_._peg_._1711.
- H2O [cytosol] + ATP [cytosol] + Cd2+ [cytosol] => ADP [cytosol] + Phosphate [cytosol] + H+ [cytosol] + Cd2+ [extracellular]. Cadmium-translocating P-type ATPase (EC 3.6.3.3, 3.6.3.46, 3.A.3.-.-), encoded by 152331_._31_._peg_._1552 or 152331_._31_._peg_._2337 or 152331_._31_._peg_._2347 or 152331_._31_._peg_._2399 or 152331_._31_._peg_._632 or 152331_._31_._peg_._787.
- H2O [cytosol] => H2O [extracellular]. H2Ot5, no gene assigned.
- L-Glutamate [extracellular] + Na+ [extracellular] <=> L-Glutamate [cytosol] + Na+ [cytosol]. Na+/glutamate symport, encoded by 152331_._31_._peg_._1147.
- NADH [cytosol] + NADP [cytosol] + 2 H+ [extracellular] <=> NAD [cytosol] + NADPH [cytosol] + 2 H+ [cytosol]. NAD(P) transhydrogenase (EC 1.6.1.1), encoded by (152331_._31_._peg_._1501 or 152331_._31_._peg_._1502) and 152331_._31_._peg_._1503.
- H2O [cytosol] + ATP [cytosol] + Cys-Gly [extracellular] => ADP [cytosol] + Phosphate [cytosol] + H+ [cytosol] + Cys-Gly [cytosol]. oligopeptide-transporting ATPase (EC 3.6.3.23, 3.A.1.5.-), encoded by (152331_._31_._peg_._1094 or 152331_._31_._peg_._1527) or (152331_._31_._peg_._1096 or 152331_._31_._peg_._1525) or (152331_._31_._peg_._1092 or 152331_._31_._peg_._1093 or 152331_._31_._peg_._1526 or 152331_._31_._peg_._2325) or (152331_._31_._peg_._1097 or 152331_._31_._peg_._1522 or 152331_._31_._peg_._1523 or 152331_._31_._peg_._2016 or 152331_._31_._peg_._2100 or 152331_._31_._peg_._2324 or 152331_._31_._peg_._688 or 152331_._31_._peg_._756 or 152331_._31_._peg_._832 or 152331_._31_._peg_._841).
- H+ [extracellular] + GLCN [extracellular] <=> H+ [cytosol] + GLCN [cytosol]. D-gluconate transport via proton symport, reversible, encoded by 152331_._31_._peg_._1682.
- NH3 [extracellular] <=> NH3 [cytosol]. Ammonia transport via diffusion, encoded by 152331_._31_._peg_._592.
- L-Arginine [extracellular] + Ornithine [cytosol] <=> L-Arginine [cytosol] + Ornithine [extracellular]. arginine/ornithine antiporter, encoded by 152331_._31_._peg_._1471 or 152331_._31_._peg_._483.
- H2O [cytosol] + ATP [cytosol] + Gly-Met [extracellular] => ADP [cytosol] + Phosphate [cytosol] + H+ [cytosol] + Gly-Met [cytosol]. oligopeptide-transporting ATPase (EC 3.6.3.23, 3.A.1.5.-), encoded by (152331_._31_._peg_._1094 or 152331_._31_._peg_._1527) or (152331_._31_._peg_._1096 or 152331_._31_._peg_._1525) or (152331_._31_._peg_._1092 or 152331_._31_._peg_._1093 or 152331_._31_._peg_._1526 or 152331_._31_._peg_._2325) or (152331_._31_._peg_._1097 or 152331_._31_._peg_._1522 or 152331_._31_._peg_._1523 or 152331_._31_._peg_._2016 or 152331_._31_._peg_._2100 or 152331_._31_._peg_._2324 or 152331_._31_._peg_._688 or 152331_._31_._peg_._756 or 152331_._31_._peg_._832 or 152331_._31_._peg_._841).
- H2O [cytosol] + ATP [cytosol] + Phosphate [extracellular] <=> ADP [cytosol] + 2 Phosphate [cytosol] + H+ [cytosol]. phosphate-transporting ATPase (EC 3.6.3.27, 3.A.1.7.-, 7.3.2.1), encoded by (152331_._31_._peg_._1225 or 152331_._31_._peg_._1924 or 152331_._31_._peg_._971) and (152331_._31_._peg_._1925 or 152331_._31_._peg_._972) and (152331_._31_._peg_._1926 or 152331_._31_._peg_._973) and (152331_._31_._peg_._1927 or 152331_._31_._peg_._1928 or 152331_._31_._peg_._974 or 152331_._31_._peg_._975).
- H2O [cytosol] + ATP [cytosol] + L-Methionine [extracellular] => ADP [cytosol] + Phosphate [cytosol] + L-Methionine [cytosol] + H+ [cytosol]. nonpolar-amino-acid-transporting ATPase (EC 3.6.3.22), encoded by (152331_._31_._peg_._1416 or 152331_._31_._peg_._77) and (152331_._31_._peg_._1417 or 152331_._31_._peg_._76).
- 0.5 O2 [cytosol] + 2.5 H+ [cytosol] + Ubiquinol-8 [cytosol] => H2O [cytosol] + 2.5 H+ [extracellular] + Ubiquinone-8 [cytosol]. cytochrome oxidase bo3 (ubiquinol-8: 2.5 protons), encoded by 152331_._31_._peg_._1722 and 152331_._31_._peg_._1723.
- H2O [cytosol] + ATP [cytosol] + Zn2+ [extracellular] => ADP [cytosol] + Phosphate [cytosol] + Zn2+ [cytosol] + H+ [cytosol]. zinc transport via ABC system (EC 3.A.1.15.-, 7.2.2.s), encoded by 152331_._31_._peg_._1742.
- H2O [cytosol] + ATP [cytosol] + ala-L-asp-L [extracellular] => ADP [cytosol] + Phosphate [cytosol] + H+ [cytosol] + ala-L-asp-L [cytosol]. oligopeptide-transporting ATPase (EC 3.6.3.23, 3.A.1.5.-), encoded by (152331_._31_._peg_._1094 or 152331_._31_._peg_._1527) or (152331_._31_._peg_._1096 or 152331_._31_._peg_._1525) or (152331_._31_._peg_._1092 or 152331_._31_._peg_._1093 or 152331_._31_._peg_._1526 or 152331_._31_._peg_._2325) or (152331_._31_._peg_._1097 or 152331_._31_._peg_._1522 or 152331_._31_._peg_._1523 or 152331_._31_._peg_._2016 or 152331_._31_._peg_._2100 or 152331_._31_._peg_._2324 or 152331_._31_._peg_._688 or 152331_._31_._peg_._756 or 152331_._31_._peg_._832 or 152331_._31_._peg_._841).
- H2O [cytosol] + ATP [cytosol] + Gly-Phe [extracellular] => ADP [cytosol] + Phosphate [cytosol] + H+ [cytosol] + Gly-Phe [cytosol]. Gly-Phe ABC transporters (EC 3.A.1.5.-), encoded by (152331_._31_._peg_._1094 or 152331_._31_._peg_._1527) or (152331_._31_._peg_._1096 or 152331_._31_._peg_._1525) or (152331_._31_._peg_._1092 or 152331_._31_._peg_._1093 or 152331_._31_._peg_._1526 or 152331_._31_._peg_._2325) or (152331_._31_._peg_._1097 or 152331_._31_._peg_._1522 or 152331_._31_._peg_._1523 or 152331_._31_._peg_._2016 or 152331_._31_._peg_._2100 or 152331_._31_._peg_._2324 or 152331_._31_._peg_._688 or 152331_._31_._peg_._756 or 152331_._31_._peg_._832 or 152331_._31_._peg_._841).
- H+ [extracellular] + D-Serine [extracellular] <=> H+ [cytosol] + D-Serine [cytosol]. D-serine transport via proton symport (EC 2.A.3.1.-), encoded by 152331_._31_._peg_._1988 or 152331_._31_._peg_._2306 or 152331_._31_._peg_._932.
- L-Serine [extracellular] + H+ [extracellular] <=> L-Serine [cytosol] + H+ [cytosol]. SERt2 (EC 2.A.42.-.-), encoded by 152331_._31_._peg_._1988 or 152331_._31_._peg_._2306 or 152331_._31_._peg_._932.
- H+ [extracellular] + Xylose [extracellular] <=> H+ [cytosol] + Xylose [cytosol]. D-xylose transport in via proton symport, encoded by (152331_._31_._peg_._1491 or 152331_._31_._peg_._555) or 152331_._31_._peg_._1236.
- H2O [cytosol] + ATP [cytosol] + D-Methionine [extracellular] => ADP [cytosol] + Phosphate [cytosol] + H+ [cytosol] + D-Methionine [cytosol]. D-methionine transport via ABC system (EC 7.4.2.j), encoded by (152331_._31_._peg_._1416 or 152331_._31_._peg_._77) and (152331_._31_._peg_._1417 or 152331_._31_._peg_._76).
- H2O [cytosol] + ATP [cytosol] + Butyro-betaine [extracellular] => ADP [cytosol] + Phosphate [cytosol] + H+ [cytosol] + Butyro-betaine [cytosol]. Butyro-betaine ABC transport, encoded by (152331_._31_._peg_._1335 or 152331_._31_._peg_._1658) and (152331_._31_._peg_._1335 or 152331_._31_._peg_._1659) and 152331_._31_._peg_._1657.
- H2O [cytosol] + ATP [cytosol] + Gly-Cys [extracellular] => ADP [cytosol] + Phosphate [cytosol] + H+ [cytosol] + Gly-Cys [cytosol]. Gly-Cys ABC transporters (EC 3.A.1.5.-), encoded by (152331_._31_._peg_._1094 or 152331_._31_._peg_._1527) or (152331_._31_._peg_._1096 or 152331_._31_._peg_._1525) or (152331_._31_._peg_._1092 or 152331_._31_._peg_._1093 or 152331_._31_._peg_._1526 or 152331_._31_._peg_._2325) or (152331_._31_._peg_._1097 or 152331_._31_._peg_._1522 or 152331_._31_._peg_._1523 or 152331_._31_._peg_._2016 or 152331_._31_._peg_._2100 or 152331_._31_._peg_._2324 or 152331_._31_._peg_._688 or 152331_._31_._peg_._756 or 152331_._31_._peg_._832 or 152331_._31_._peg_._841).
- H+ [extracellular] + XAN [extracellular] <=> H+ [cytosol] + XAN [cytosol]. Xanthine ion-coupled transport (EC 2.A.40.-.-), encoded by 152331_._31_._peg_._340 or 152331_._31_._peg_._492.
- H2O [cytosol] + ATP [cytosol] + Gly-Gln [extracellular] => ADP [cytosol] + Phosphate [cytosol] + H+ [cytosol] + Gly-Gln [cytosol]. oligopeptide-transporting ATPase (EC 3.6.3.23, 3.A.1.5.-), encoded by (152331_._31_._peg_._1094 or 152331_._31_._peg_._1527) or (152331_._31_._peg_._1096 or 152331_._31_._peg_._1525) or (152331_._31_._peg_._1092 or 152331_._31_._peg_._1093 or 152331_._31_._peg_._1526 or 152331_._31_._peg_._2325) or (152331_._31_._peg_._1097 or 152331_._31_._peg_._1522 or 152331_._31_._peg_._1523 or 152331_._31_._peg_._2016 or 152331_._31_._peg_._2100 or 152331_._31_._peg_._2324 or 152331_._31_._peg_._688 or 152331_._31_._peg_._756 or 152331_._31_._peg_._832 or 152331_._31_._peg_._841).
- H+ [extracellular] + Allantoin [extracellular] <=> H+ [cytosol] + Allantoin [cytosol]. allantoin transport in via proton symport, encoded by 152331_._31_._peg_._1264 or 152331_._31_._peg_._616.
- H+ [extracellular] + Riboflavin [extracellular] <=> H+ [cytosol] + Riboflavin [cytosol]. riboflavin transport in via proton symport, encoded by 152331_._31_._peg_._2222.
- H+ [extracellular] + D-Alanine [extracellular] <=> H+ [cytosol] + D-Alanine [cytosol]. D-alanine transport via proton symport (EC 2.A.3.1.-), encoded by (152331_._31_._peg_._1988 or 152331_._31_._peg_._2306 or 152331_._31_._peg_._932) or (152331_._31_._peg_._1988 or 152331_._31_._peg_._2306 or 152331_._31_._peg_._932).
- H+ [extracellular] + Cytosine [extracellular] <=> H+ [cytosol] + Cytosine [cytosol]. cytosine transport in via proton symport, encoded by 152331_._31_._peg_._1264 or 152331_._31_._peg_._616.
- H+ [extracellular] + Thiamin [extracellular] <=> H+ [cytosol] + Thiamin [cytosol]. Thiamine transporter, encoded by 152331_._31_._peg_._1264 or 152331_._31_._peg_._616.
- L-Lysine [extracellular] + H+ [extracellular] <=> L-Lysine [cytosol] + H+ [cytosol]. L-lysine reversible transport via proton symport, encoded by 152331_._31_._peg_._1598.
- H2O [cytosol] + ATP [cytosol] + BET [extracellular] => ADP [cytosol] + Phosphate [cytosol] + H+ [cytosol] + BET [cytosol]. Glycine betaine transport via ABC system (EC 3.A.1.12.-), encoded by ((152331_._31_._peg_._1335 or 152331_._31_._peg_._1658) and (152331_._31_._peg_._1335 or 152331_._31_._peg_._1659) and 152331_._31_._peg_._1657) or 152331_._31_._peg_._1657.
- H2O [cytosol] + ATP [cytosol] + Gly-Tyr [extracellular] => ADP [cytosol] + Phosphate [cytosol] + H+ [cytosol] + Gly-Tyr [cytosol]. Gly-Try ABC transporters (EC 3.A.1.5.-), encoded by (152331_._31_._peg_._1094 or 152331_._31_._peg_._1527) or (152331_._31_._peg_._1096 or 152331_._31_._peg_._1525) or (152331_._31_._peg_._1092 or 152331_._31_._peg_._1093 or 152331_._31_._peg_._1526 or 152331_._31_._peg_._2325) or (152331_._31_._peg_._1097 or 152331_._31_._peg_._1522 or 152331_._31_._peg_._1523 or 152331_._31_._peg_._2016 or 152331_._31_._peg_._2100 or 152331_._31_._peg_._2324 or 152331_._31_._peg_._688 or 152331_._31_._peg_._756 or 152331_._31_._peg_._832 or 152331_._31_._peg_._841).
- H2O [cytosol] + ATP [cytosol] + fe3 [extracellular] => ADP [cytosol] + Phosphate [cytosol] + H+ [cytosol] + fe3 [cytosol]. ATP phosphohydrolase (ferric-ion-transporting) (EC 3.6.3.30, 7.2.2.e), no gene assigned.
- H+ [cytosol] + Na+ [extracellular] <=> H+ [extracellular] + Na+ [cytosol]. Proton sodium antiport, encoded by (152331_._31_._peg_._1505 or 152331_._31_._peg_._989) or (152331_._31_._peg_._1293 or 152331_._31_._peg_._1964 or 152331_._31_._peg_._2075) or (152331_._31_._peg_._1293 or 152331_._31_._peg_._1964 or 152331_._31_._peg_._2075).
- Mn2+ [extracellular] + H+ [extracellular] => Mn2+ [cytosol] + H+ [cytosol]. manganese transport in via proton symport (EC 2.A.55.-.-), encoded by 152331_._31_._peg_._2330 or 152331_._31_._peg_._338 or 152331_._31_._peg_._600 or 152331_._31_._peg_._817 or 152331_._31_._peg_._836.
- Co2+ [cytosol] <=> Co2+ [extracellular]. cobalt transport in/out via permease (no H+), encoded by 152331_._31_._peg_._1989 or 152331_._31_._peg_._337 or 152331_._31_._peg_._396.
- H2O [cytosol] + ATP [cytosol] + ARSENOBETAINE [extracellular] => ADP [cytosol] + Phosphate [cytosol] + H+ [cytosol] + ARSENOBETAINE [cytosol]. arsenobetaine transport in via ABC system, encoded by (152331_._31_._peg_._1335 or 152331_._31_._peg_._1658) and (152331_._31_._peg_._1335 or 152331_._31_._peg_._1659) and 152331_._31_._peg_._1657.
- H2O [cytosol] + ATP [cytosol] + L-Methionine S-oxide [extracellular] => ADP [cytosol] + Phosphate [cytosol] + H+ [cytosol] + L-Methionine S-oxide [cytosol]. L-methionine S-oxide transport via ABC system, encoded by (152331_._31_._peg_._1416 or 152331_._31_._peg_._77) and (152331_._31_._peg_._1417 or 152331_._31_._peg_._76).
- 2-Oxoglutarate [extracellular] + H+ [extracellular] <=> 2-Oxoglutarate [cytosol] + H+ [cytosol]. Transport of a-ketoglutarate, extracellular (EC 2.A.1.6.-), encoded by 152331_._31_._peg_._811.
- H2O [cytosol] + ATP [cytosol] + Hg2+ [cytosol] => ADP [cytosol] + Phosphate [cytosol] + H+ [cytosol] + Hg2+ [extracellular]. Mercury (Hg+2) ABC transporter, encoded by 152331_._31_._peg_._1552 or 152331_._31_._peg_._2337 or 152331_._31_._peg_._2347 or 152331_._31_._peg_._2399 or 152331_._31_._peg_._632 or 152331_._31_._peg_._787.
- H2O [cytosol] + ATP [cytosol] + Ala-Leu [extracellular] => ADP [cytosol] + Phosphate [cytosol] + H+ [cytosol] + Ala-Leu [cytosol]. oligopeptide-transporting ATPase (EC 3.6.3.23, 3.A.1.5.-), encoded by (152331_._31_._peg_._1094 or 152331_._31_._peg_._1527) or (152331_._31_._peg_._1096 or 152331_._31_._peg_._1525) or (152331_._31_._peg_._1092 or 152331_._31_._peg_._1093 or 152331_._31_._peg_._1526 or 152331_._31_._peg_._2325) or (152331_._31_._peg_._1097 or 152331_._31_._peg_._1522 or 152331_._31_._peg_._1523 or 152331_._31_._peg_._2016 or 152331_._31_._peg_._2100 or 152331_._31_._peg_._2324 or 152331_._31_._peg_._688 or 152331_._31_._peg_._756 or 152331_._31_._peg_._832 or 152331_._31_._peg_._841).
- H2O [cytosol] + ATP [cytosol] + gly-asp-L [extracellular] => ADP [cytosol] + Phosphate [cytosol] + H+ [cytosol] + gly-asp-L [cytosol]. oligopeptide-transporting ATPase (EC 3.6.3.23), encoded by (152331_._31_._peg_._1094 or 152331_._31_._peg_._1527) or (152331_._31_._peg_._1096 or 152331_._31_._peg_._1525) or (152331_._31_._peg_._1092 or 152331_._31_._peg_._1093 or 152331_._31_._peg_._1526 or 152331_._31_._peg_._2325) or (152331_._31_._peg_._1097 or 152331_._31_._peg_._1522 or 152331_._31_._peg_._1523 or 152331_._31_._peg_._2016 or 152331_._31_._peg_._2100 or 152331_._31_._peg_._2324 or 152331_._31_._peg_._688 or 152331_._31_._peg_._756 or 152331_._31_._peg_._832 or 152331_._31_._peg_._841).
- 0.5 O2 [cytosol] + 2 H+ [cytosol] + Menaquinol 8 [cytosol] => H2O [cytosol] + 2 H+ [extracellular] + Menaquinone 8 [cytosol]. cytochrome oxidase bd (menaquinol-8: 2 protons), encoded by 152331_._31_._peg_._1722 or 152331_._31_._peg_._1723.
- H+ [extracellular] + HYXN [extracellular] <=> H+ [cytosol] + HYXN [cytosol]. Hypoxanthine ion-coupled transport, encoded by 152331_._31_._peg_._1129.
- H2O [cytosol] + ATP [cytosol] + crotonobetaine [extracellular] => ADP [cytosol] + Phosphate [cytosol] + H+ [cytosol] + crotonobetaine [cytosol]. Crotono-betaine ABC transport, encoded by (152331_._31_._peg_._1335 or 152331_._31_._peg_._1658) and (152331_._31_._peg_._1335 or 152331_._31_._peg_._1659) and 152331_._31_._peg_._1657.
- H2O [cytosol] + ATP [cytosol] + gly-pro-L [extracellular] => ADP [cytosol] + Phosphate [cytosol] + H+ [cytosol] + gly-pro-L [cytosol]. Dipeptide transport via ABC system (gly-pro-L) (EC 3.A.1.5.-), encoded by (152331_._31_._peg_._1094 or 152331_._31_._peg_._1527) or (152331_._31_._peg_._1096 or 152331_._31_._peg_._1525) or (152331_._31_._peg_._1092 or 152331_._31_._peg_._1093 or 152331_._31_._peg_._1526 or 152331_._31_._peg_._2325) or (152331_._31_._peg_._1097 or 152331_._31_._peg_._1522 or 152331_._31_._peg_._1523 or 152331_._31_._peg_._2016 or 152331_._31_._peg_._2100 or 152331_._31_._peg_._2324 or 152331_._31_._peg_._688 or 152331_._31_._peg_._756 or 152331_._31_._peg_._832 or 152331_._31_._peg_._841).
- H2O [cytosol] + ATP [cytosol] + Gly-Leu [extracellular] => ADP [cytosol] + Phosphate [cytosol] + H+ [cytosol] + Gly-Leu [cytosol]. Gly-Leu ABC transporters (EC 3.A.1.5.-), encoded by (152331_._31_._peg_._1094 or 152331_._31_._peg_._1527) or (152331_._31_._peg_._1096 or 152331_._31_._peg_._1525) or (152331_._31_._peg_._1092 or 152331_._31_._peg_._1093 or 152331_._31_._peg_._1526 or 152331_._31_._peg_._2325) or (152331_._31_._peg_._1097 or 152331_._31_._peg_._1522 or 152331_._31_._peg_._1523 or 152331_._31_._peg_._2016 or 152331_._31_._peg_._2100 or 152331_._31_._peg_._2324 or 152331_._31_._peg_._688 or 152331_._31_._peg_._756 or 152331_._31_._peg_._832 or 152331_._31_._peg_._841).
- H2O [cytosol] + ATP [cytosol] + BIOT [extracellular] => ADP [cytosol] + Phosphate [cytosol] + H+ [cytosol] + BIOT [cytosol]. Biotin ABC transporter, encoded by 152331_._31_._peg_._1679.
- O2 [extracellular] <=> O2 [cytosol]. O2 transport via diffusion, no gene assigned.
- H2O [cytosol] + ATP [cytosol] + gly-glu-L [extracellular] => ADP [cytosol] + Phosphate [cytosol] + H+ [cytosol] + gly-glu-L [cytosol]. Dipeptide transport via ABC system (gly-glu), encoded by (152331_._31_._peg_._1094 or 152331_._31_._peg_._1527) or (152331_._31_._peg_._1096 or 152331_._31_._peg_._1525) or (152331_._31_._peg_._1092 or 152331_._31_._peg_._1093 or 152331_._31_._peg_._1526 or 152331_._31_._peg_._2325) or (152331_._31_._peg_._1097 or 152331_._31_._peg_._1522 or 152331_._31_._peg_._1523 or 152331_._31_._peg_._2016 or 152331_._31_._peg_._2100 or 152331_._31_._peg_._2324 or 152331_._31_._peg_._688 or 152331_._31_._peg_._756 or 152331_._31_._peg_._832 or 152331_._31_._peg_._841).
- H2O [cytosol] + ATP [cytosol] + Ala-Gln [extracellular] => ADP [cytosol] + Phosphate [cytosol] + H+ [cytosol] + Ala-Gln [cytosol]. oligopeptide-transporting ATPase (EC 3.6.3.23, 3.A.1.5.-), encoded by (152331_._31_._peg_._1094 or 152331_._31_._peg_._1527) or (152331_._31_._peg_._1096 or 152331_._31_._peg_._1525) or (152331_._31_._peg_._1092 or 152331_._31_._peg_._1093 or 152331_._31_._peg_._1526 or 152331_._31_._peg_._2325) or (152331_._31_._peg_._1097 or 152331_._31_._peg_._1522 or 152331_._31_._peg_._1523 or 152331_._31_._peg_._2016 or 152331_._31_._peg_._2100 or 152331_._31_._peg_._2324 or 152331_._31_._peg_._688 or 152331_._31_._peg_._756 or 152331_._31_._peg_._832 or 152331_._31_._peg_._841).
- H+ [extracellular] + Uracil [extracellular] <=> H+ [cytosol] + Uracil [cytosol]. Uracil permease (EC 2.A.40.-.-), encoded by (152331_._31_._peg_._1264 or 152331_._31_._peg_._616) or 152331_._31_._peg_._1463.
- H2O [cytosol] + ATP [cytosol] + L-Glutamine [extracellular] => ADP [cytosol] + Phosphate [cytosol] + L-Glutamine [cytosol] + H+ [cytosol]. ATP phosphohydrolase (polar-amino-acid-importing) (EC 3.6.3.21, 7.4.2.1), encoded by 152331_._31_._peg_._1512.
- H2O [cytosol] + ATP [cytosol] + met-L-ala-L [extracellular] => ADP [cytosol] + Phosphate [cytosol] + H+ [cytosol] + met-L-ala-L [cytosol]. Dipeptide transport via ABC system (met-ala) (EC 3.A.1.5.-), encoded by (152331_._31_._peg_._1094 or 152331_._31_._peg_._1527) or (152331_._31_._peg_._1096 or 152331_._31_._peg_._1525) or (152331_._31_._peg_._1092 or 152331_._31_._peg_._1093 or 152331_._31_._peg_._1526 or 152331_._31_._peg_._2325) or (152331_._31_._peg_._1097 or 152331_._31_._peg_._1522 or 152331_._31_._peg_._1523 or 152331_._31_._peg_._2016 or 152331_._31_._peg_._2100 or 152331_._31_._peg_._2324 or 152331_._31_._peg_._688 or 152331_._31_._peg_._756 or 152331_._31_._peg_._832 or 152331_._31_._peg_._841).
- H2O [cytosol] + ATP [cytosol] + gly-asn-L [extracellular] => ADP [cytosol] + Phosphate [cytosol] + H+ [cytosol] + gly-asn-L [cytosol]. Dipeptide transport via ABC system (gly-asn) (EC 3.A.1.5.-), encoded by (152331_._31_._peg_._1094 or 152331_._31_._peg_._1527) or (152331_._31_._peg_._1096 or 152331_._31_._peg_._1525) or (152331_._31_._peg_._1092 or 152331_._31_._peg_._1093 or 152331_._31_._peg_._1526 or 152331_._31_._peg_._2325) or (152331_._31_._peg_._1097 or 152331_._31_._peg_._1522 or 152331_._31_._peg_._1523 or 152331_._31_._peg_._2016 or 152331_._31_._peg_._2100 or 152331_._31_._peg_._2324 or 152331_._31_._peg_._688 or 152331_._31_._peg_._756 or 152331_._31_._peg_._832 or 152331_._31_._peg_._841).
- K+ [extracellular] <=> K+ [cytosol]. Potassium uptake (EC 1.A.1.-.-), encoded by 152331_._31_._peg_._11.
- H+ [extracellular] + LACT [extracellular] <=> H+ [cytosol] + LACT [cytosol]. Lactose transport via proton symport, encoded by 152331_._31_._peg_._1481.
- H2O [cytosol] + ATP [cytosol] + Ala-His [extracellular] => ADP [cytosol] + Phosphate [cytosol] + H+ [cytosol] + Ala-His [cytosol]. oligopeptide-transporting ATPase (EC 3.6.3.23, 3.A.1.5.-), encoded by (152331_._31_._peg_._1094 or 152331_._31_._peg_._1527) or (152331_._31_._peg_._1096 or 152331_._31_._peg_._1525) or (152331_._31_._peg_._1092 or 152331_._31_._peg_._1093 or 152331_._31_._peg_._1526 or 152331_._31_._peg_._2325) or (152331_._31_._peg_._1097 or 152331_._31_._peg_._1522 or 152331_._31_._peg_._1523 or 152331_._31_._peg_._2016 or 152331_._31_._peg_._2100 or 152331_._31_._peg_._2324 or 152331_._31_._peg_._688 or 152331_._31_._peg_._756 or 152331_._31_._peg_._832 or 152331_._31_._peg_._841).
- H2O [cytosol] + ATP [cytosol] + Thiamin [extracellular] => ADP [cytosol] + Phosphate [cytosol] + H+ [cytosol] + Thiamin [cytosol]. thiamine transport via ABC system (EC 7.6.2.p), encoded by 152331_._31_._peg_._1377 and 152331_._31_._peg_._1378.
- CO2 [extracellular] <=> CO2 [cytosol]. CO2 transporter via diffusion, no gene assigned.
- H+ [extracellular] + L-Valine [extracellular] => H+ [cytosol] + L-Valine [cytosol]. L-valine transport in via proton symport, no gene assigned.
- Menaquinone 7 [extracellular] => Menaquinone 7 [cytosol]. Menaquinone transport, no gene assigned.
- H2O [cytosol] + ATP [cytosol] + Cobinamide [extracellular] => ADP [cytosol] + Phosphate [cytosol] + H+ [cytosol] + Cobinamide [cytosol]. Cobinamide transport via ABC system (EC 7.6.2.g), no gene assigned.
- H+ [extracellular] + ocdca [extracellular] => H+ [cytosol] + ocdca [cytosol]. Octadecanoate transport via proton symport, no gene assigned.
- Sulfate [extracellular] + H+ [extracellular] => Sulfate [cytosol] + H+ [cytosol]. sulfate transport in via proton symport (EC 2.A.53.-.-), no gene assigned.
- H+ [extracellular] + Folate [extracellular] => H+ [cytosol] + Folate [cytosol]. folate transport via proton simport, no gene assigned.
- H2O [cytosol] + ATP [cytosol] + Spermidine [extracellular] => ADP [cytosol] + Phosphate [cytosol] + H+ [cytosol] + Spermidine [cytosol]. spermidine transport via ABC system (EC 3.6.3.31), no gene assigned.
- Ca2+ [extracellular] + H+ [cytosol] => Ca2+ [cytosol] + H+ [extracellular]. calcium transport in/out via proton antiporter (EC 2.A.19.-.-), no gene assigned.
- H+ [extracellular] + L-Isoleucine [extracellular] => H+ [cytosol] + L-Isoleucine [cytosol]. Branched chain amino acid:H+ symporter (Isoleucine), no gene assigned.
- Cl- [extracellular] => Cl- [cytosol]. chlorideion transport out via diffusion, no gene assigned.
- PAN [extracellular] + Na+ [extracellular] => PAN [cytosol] + Na+ [cytosol]. Pantothenate sodium symporter, no gene assigned.
- NAD [cytosol] + 2.8 H+ [extracellular] + 2-Demethylmenaquinol 8 [cytosol] => NADH [cytosol] + 3.8 H+ [cytosol] + 2-Demethylmenaquinone 8 [cytosol]. NADH dehydrogenase (demethylmenaquinone-8 & 2.8 protons) (EC 1.6.5.3), no gene assigned.
- dGTP [extracellular] => dGTP [cytosol]. Dinucleoside transport (dGTP), no gene assigned.
- H2O [cytosol] + ATP [cytosol] + Heme [extracellular] => ADP [cytosol] + Phosphate [cytosol] + Heme [cytosol] + H+ [cytosol]. Heme transport via ABC system, no gene assigned.
- Nicotinamide ribonucleotide [extracellular] => Nicotinamide ribonucleotide [cytosol]. NMN permease, no gene assigned.
- H2O [cytosol] + ATP [cytosol] + Cu2+ [extracellular] => ADP [cytosol] + Phosphate [cytosol] + Cu2+ [cytosol] + H+ [cytosol]. Copper transport via ABC system, encoded by 152331_._31_._peg_._1552 or 152331_._31_._peg_._2337 or 152331_._31_._peg_._2347 or 152331_._31_._peg_._2399 or 152331_._31_._peg_._632 or 152331_._31_._peg_._787.
- H2O [cytosol] + ATP [cytosol] + Cu2+ [cytosol] => ADP [cytosol] + Phosphate [cytosol] + Cu2+ [extracellular] + H+ [cytosol]. Copper-transporting ATPase (EC 3.6.3.-, 3.6.3.4, 3.A.3.-.-), encoded by 152331_._31_._peg_._1552 or 152331_._31_._peg_._2337 or 152331_._31_._peg_._2347 or 152331_._31_._peg_._2399 or 152331_._31_._peg_._632 or 152331_._31_._peg_._787.
- H2O [cytosol] + ATP [cytosol] + Mg [extracellular] => ADP [cytosol] + Phosphate [cytosol] + H+ [cytosol] + Mg [cytosol]. Mg2+-importing ATPase (EC 3.6.3.2, 7.2.2.m), no gene assigned.
- Mg [cytosol] <=> Mg [extracellular]. magnesium transport in/out via permease (no H+) (EC 1.A.35.-.-), encoded by 152331_._31_._peg_._1989 or 152331_._31_._peg_._337 or 152331_._31_._peg_._396.

Genes: 152331_._31_._peg_._1722, 152331_._31_._peg_._1416, 152331_._31_._peg_._77, 152331_._31_._peg_._1417, 152331_._31_._peg_._76, 152331_._31_._peg_._1552, 152331_._31_._peg_._2337, 152331_._31_._peg_._2347, 152331_._31_._peg_._2399, 152331_._31_._peg_._632, 152331_._31_._peg_._787, 152331_._31_._peg_._1988, 152331_._31_._peg_._2306, 152331_._31_._peg_._932, 152331_._31_._peg_._1094, 152331_._31_._peg_._1527, 152331_._31_._peg_._1096, 152331_._31_._peg_._1525, 152331_._31_._peg_._1092, 152331_._31_._peg_._1093, 152331_._31_._peg_._1526, 152331_._31_._peg_._2325, 152331_._31_._peg_._1097, 152331_._31_._peg_._1522, 152331_._31_._peg_._1523, 152331_._31_._peg_._2016, 152331_._31_._peg_._2100, 152331_._31_._peg_._2324, 152331_._31_._peg_._688, 152331_._31_._peg_._756, 152331_._31_._peg_._832, 152331_._31_._peg_._841, 152331_._31_._peg_._1711, 152331_._31_._peg_._1147, 152331_._31_._peg_._1501, 152331_._31_._peg_._1502, 152331_._31_._peg_._1503, 152331_._31_._peg_._1682, 152331_._31_._peg_._592, 152331_._31_._peg_._1471, 152331_._31_._peg_._483, 152331_._31_._peg_._1225, 152331_._31_._peg_._1924, 152331_._31_._peg_._971, 152331_._31_._peg_._1925, 152331_._31_._peg_._972, 152331_._31_._peg_._1926, 152331_._31_._peg_._973, 152331_._31_._peg_._1927, 152331_._31_._peg_._1928, 152331_._31_._peg_._974, 152331_._31_._peg_._975, 152331_._31_._peg_._1723, 152331_._31_._peg_._1742, 152331_._31_._peg_._979, 152331_._31_._peg_._1491, 152331_._31_._peg_._555, 152331_._31_._peg_._1236, 152331_._31_._peg_._1335, 152331_._31_._peg_._1658, 152331_._31_._peg_._1659, 152331_._31_._peg_._1657, 152331_._31_._peg_._340, 152331_._31_._peg_._492, 152331_._31_._peg_._1264, 152331_._31_._peg_._616, 152331_._31_._peg_._2222, 152331_._31_._peg_._1860, 152331_._31_._peg_._1858, 152331_._31_._peg_._1859, 152331_._31_._peg_._1598, 152331_._31_._peg_._1505, 152331_._31_._peg_._989, 152331_._31_._peg_._1293, 152331_._31_._peg_._1964, 152331_._31_._peg_._2075, 152331_._31_._peg_._2330, 152331_._31_._peg_._338, 152331_._31_._peg_._600, 152331_._31_._peg_._817, 152331_._31_._peg_._836, 152331_._31_._peg_._1989, 152331_._31_._peg_._337, 152331_._31_._peg_._396, 152331_._31_._peg_._811, 152331_._31_._peg_._1129, 152331_._31_._peg_._1679, 152331_._31_._peg_._1463, 152331_._31_._peg_._1512, 152331_._31_._peg_._11, 152331_._31_._peg_._1481, 152331_._31_._peg_._1377, 152331_._31_._peg_._1378

Subsystem: Transport